# Cardiolipin Biosynthesis CL(8:0/12:0/i-18:0/i-19:0) (SMP0227468)

Organism: Homo sapiens
Category: Metabolite Pathway / Metabolic

## Description
Cardiolipin (CL) is an important component of the inner mitochondrial membrane where it constitutes about 20% of the total lipid composition. It is essential for the optimal function of numerous enzymes that are involved in mitochondrial energy metabolism (Wikipedia). Cardiolipin biosynthesis occurs mainly in the mitochondria, but there also exists an alternative synthesis route for CDP-diacylglycerol that takes place in the endoplasmic reticulum. This second route may supplement this pathway. All membrane-localized enzymes are coloured dark green in the image. First, dihydroxyacetone phosphate (or glycerone phosphate) from glycolysis is used by the cytosolic enzyme glycerol-3-phosphate dehydrogenase [NAD(+)] to synthesize sn-glycerol 3-phosphate. Second, the mitochondrial outer membrane enzyme glycerol-3-phosphate acyltransferase esterifies an acyl-group to the sn-1 position of sn-glycerol 3-phosphate to form 1-acyl-sn-glycerol 3-phosphate (lysophosphatidic acid or LPA). Third, the enzyme 1-acyl-sn-glycerol-3-phosphate acyltransferase converts LPA into phosphatidic acid (PA or 1,2-diacyl-sn-glycerol 3-phosphate) by esterifying an acyl-group to the sn-2 position of the glycerol backbone. PA is then transferred to the inner mitochondrial membrane to continue cardiolipin synthesis. Fourth, magnesium-dependent phosphatidate cytidylyltransferase catalyzes the conversion of PA into CDP-diacylglycerol. Fifth, CDP-diacylglycerol--glycerol-3-phosphate 3-phosphatidyltransferase synthesizes phosphatidylglycerophosphate (PGP). Sixth, phosphatidylglycerophosphatase and protein-tyrosine phosphatase dephosphorylates PGP to form phosphatidylglycerol (PG). Last, cardiolipin synthase catalyzes the synthesis of cardiolipin by transferring a phosphatidyl group from a second CDP-diacylglycerol to PG. It requires a divalent metal cation cofactor.

## Reactions among these elements
1. Dihydroxyacetone phosphate + NADH => Glycerol 3-phosphate + NAD; catalyst: Glycerol-3-phosphate dehydrogenase [NAD(+)], cytoplasmic (GPD1)
2. Octanoyl-CoA + Glycerol 3-phosphate => Coenzyme A + LysoPA(8:0/0:0); catalyst: Glycerol-3-phosphate acyltransferase (GPAM)
3. LysoPA(8:0/0:0) + Lauroyl-CoA => Coenzyme A + PA(8:0/12:0); catalyst: 1-Acyl-sn-glycerol-3-phosphate acyltransferase epsilon

## Proteins
Glycerol-3-phosphate dehydrogenase [NAD(+)], cytoplasmic (GPD1, P21695); 1-Acyl-sn-glycerol-3-phosphate acyltransferase epsilon (AGPAT5, Q9NUQ2); Phosphatidate cytidylyltransferase 2 (CDS2, O95674); CDP-diacylglycerol--glycerol-3-phosphate 3-phosphatidyltransferase, mitochondrial (PGS1, Q32NB8); Phosphatidylglycerophosphatase and protein-tyrosine phosphatase 1 (PTPMT1, Q8WUK0); Cardiolipin synthase (CRLS1, Q9UJA2); Glycerol-3-phosphate acyltransferase

## Genes in the diagram
GPAM

## Metabolites
CDP-DG(i-18:0/i-19:0); Coenzyme A; Cytidine monophosphate; Cytidine triphosphate; Dihydroxyacetone phosphate; Glycerol 3-phosphate; Hydrogen Ion; Lauroyl-CoA; LysoPA(8:0/0:0); NAD; NADH; Octanoyl-CoA; PA(8:0/12:0); PG(16:0/16:0); Phosphate; Pyrophosphate; Water

## References
PMID 16678169, PMID 21173190, PMID 22409430, PMID 18238778, PMID 16460752, PMID 24549054, PMID 7772607, PMID 14702039, PMID 17974005